Glycerophospholipid metabolism in an organism or community that the file does not name
Subsystem of iMF217_v2 (mfondi/CDKL5_recombinant_production), a genome-scale metabolic model of an organism or community that the file does not name. It holds 10 reactions and 10 genes.
The model file names no subsystems; reactions are grouped by the subsystem or pathway that their identifiers have in BiGG, VMH, KEGG or MetaCyc, so a group may be only a fragment of its pathway.

1. sn-Glycero-3-phosphoethanolamine glycerophosphohydrolase, EC 3.1.4.2, 3.1.4.46
   H2O + Glycerophosphoethanolamine <=> Glycerol-3-phosphate + Aminoethanol  (cytosol)
   Genes: PSHA_RS12225 or PSHA_RS10795
   Note: KEGG_RID:R01470
PROTEIN_CLASS:3.1.4.46

2. sn-Glycerol-3-phosphate:NAD+ 2-oxidoreductase, EC 1.1.1.8, 1.1.1.94
   NAD + Glycerol-3-phosphate <=> NADH + H+ + Glycerone-phosphate  (cytosol)
   Genes: PSHA_RS01835
   Note: KEGG_RID:R00842
PROTEIN_CLASS:1.1.1.8

3. sn-Glycerol-3-phosphate:(acceptor) 2-oxidoreductase, EC 1.1.5.3, 1.1.99.5
   FAD + Glycerol-3-phosphate <=> Glycerone-phosphate + FADH2  (cytosol)
   Genes: PSHA_RS00950
   Note: KEGG_RID:R00848
PROTEIN_CLASS:1.1.99.5

4. sn-Glycerol-3-phosphate:NADP+ 2-oxidoreductase, EC 1.1.1.94
   NADP + Glycerol-3-phosphate <=> NADPH + H+ + Glycerone-phosphate  (cytosol)
   Genes: PSHA_RS01835
   Note: KEGG_RID:R05680
PROTEIN_CLASS:1.1.1.94

5. sn-Glycero-3-phosphocholine glycerophosphohydrolase, EC 3.1.4.2, 3.1.4.46
   H2O + Glycerophosphocholine <=> Glycerol-3-phosphate + Choline  (cytosol)
   Genes: PSHA_RS12225 or PSHA_RS10795
   Note: KEGG_RID:R01030
PROTEIN_CLASS:3.1.4.46

6. CDPdiacylglycerol:sn-glycerol-3-phosphate 3-phosphatidyltransferase, EC 2.7.8.5
   Glycerol-3-phosphate + CDP-diacylglycerol <=> CMP + Phosphatidylglycerophosphate  (cytosol)
   Genes: PSHA_RS15945 and PSHA_RS09455

7. from Phosphatidylglycerophosphate to Phosphatidylglycerol, EC 3.1.3.27
   H2O + Phosphatidylglycerophosphate <=> Phosphate + H+ + Phosphatidylglycerol  (cytosol)
   Genes: PSHA_RS11665

8. Phospatidylserine to Phosphatidylethanolamine, EC 4.1.1.65
   H+ + ps_BS <=> CO2 + Phosphatidylethanolamine  (cytosol)
   Genes: PSHA_RS02355

9. cpd11456 to  2-Acyl-sn-glycero-3-phosphoethanolamine (cpd03557), EC 3.1.1.32
   H2O + Phosphatidylethanolamine <=> Carboxylic acid + H+ + L-1-Lysophosphatidylethanolamine  (cytosol)
   Genes: PSHA_RS00885

10. 1,2-Diacyl-sn-glycerol-3-phosphate to CDP-1,2-diacylglycerol, EC 2.7.7.41
   CTP + 1,2-diacyl-sn-glycerol 3-phosphate <=> PPi + CDP-diacylglycerol  (cytosol)
   Genes: PSHA_RS10035

Genes: PSHA_RS12225, PSHA_RS10795, PSHA_RS01835, PSHA_RS00950, PSHA_RS02355, PSHA_RS00885, PSHA_RS10035, PSHA_RS15945, PSHA_RS09455, PSHA_RS11665